Generated by homology with MetaCyc database (JunGeng/Microbiota-D3): L-methionine biosynthesis IV (archaea)
Organism: Eubacterium ventriosum ATCC 27560
3 reactions and 3 genes.

reaction | equation | compartment | EC | gene rule | PMID
HOMOCYSMETB12-RXN: cob(I)alamin-dependent methionine synthase | 5-METHYL-THF-GLU-N + L-homocysteine -> L-methionine + H4PteGlun | system | 2.1.1.13 | NQ558_RS09505 | -
ASPARTATEKIN-RXN: aspartate kinase;aspartokinase | ATP + L-aspartate -> ADP + L-aspartyl-4-phosphate | system | 2.7.2.4 | NQ558_RS12525 | -
ASPARTATE-SEMIALDEHYDE-DEHYDROGENASE-RXN: aspartate semialdehyde dehydrogenase;aspartate-beta-semialdehyde dehydrogenase;aspartate-semialdehyde dehydrogenase | L-aspartate 4-semialdehyde + NADP+ + phosphate <-> L-aspartyl-4-phosphate + NADPH + H+ | system | 1.2.1.11 | WP_040446053.1 | -

Genes: NQ558_RS09505, NQ558_RS12525, WP_040446053.1